One subsystem of ModelinRefCondition_ribflv_c (bgoli/cbmpy-dev), a genome-scale metabolic model of an organism or community that the file does not name: 24 reactions.
The model file names no subsystems; reactions are grouped by the subsystem or pathway that their identifiers have in BiGG, VMH, KEGG or MetaCyc, so a group may be only a fragment of its pathway.

1. glycerol-3-phosphate acyltransferase (C16_1), EC 2.3.1.15
   cis-hexadec-9-enoyl-[acyl-carrier protein] (n-C16_1) + Glycerol 3-phosphate → acyl carrier protein + 1-hexadec-9-enoyl-sn-glycerol 3-phosphate  (cytosol)

2. 1-hexadec-7-enoyl-sn-glycerol 3-phosphate O-acyltransferase (n-C16_1), EC 2.3.1.51
   cis-hexadec-9-enoyl-[acyl-carrier protein] (n-C16_1) + 1-hexadec-9-enoyl-sn-glycerol 3-phosphate → acyl carrier protein + 1,2-dihexadec-9-enoyl-sn-glycerol 3-phosphate  (cytosol)

3. Phosphatidate phosphatase (n-C16_1)
   H2O + 1,2-dihexadec-9-enoyl-sn-glycerol 3-phosphate → Phosphate + 1,2-Diacyl-sn-glycerol (dihexadec-9-enoyl, n-C16_1)  (cytosol)

4. CDP-diacylglycerol synthetase (n-C16_1), EC 2.7.7.41
   H+ + 1,2-dihexadec-9-enoyl-sn-glycerol 3-phosphate + CTP → Diphosphate + CDP-1,2-dihexadec-9-enoylglycerol  (cytosol)

5. Phosphatidylglycerol synthase (n-C16_1), EC 2.7.8.5
   CDP-1,2-dihexadec-9-enoylglycerol + Glycerol 3-phosphate → H+ + CMP + Phosphatidylglycerophosphate (dihexadec-9-enoyl, n-C16_1)  (cytosol)

6. phosphatidylglycerol phosphate phosphatase (n-C16_1), EC 3.1.3.27
   H2O + Phosphatidylglycerophosphate (dihexadec-9-enoyl, n-C16_1) → Phosphate + Phosphatidylglycerol (dihexadec-9-enoyl, n-C16_1)  (cytosol)

7. glycerol-3-phosphate acyltransferase (C16_0), EC 2.3.1.15
   Palmitoyl-ACP (n-C16_0ACP) + Glycerol 3-phosphate → acyl carrier protein + 1-hexadecanoyl-sn-glycerol 3-phosphate  (cytosol)

8. 1-hexadecanoyl-sn-glycerol 3-phosphate O-acyltransferase (n-C16_0), EC 2.3.1.51
   Palmitoyl-ACP (n-C16_0ACP) + 1-hexadecanoyl-sn-glycerol 3-phosphate → acyl carrier protein + 1,2-dihexadecanoyl-sn-glycerol 3-phosphate  (cytosol)

9. CDP-diacylglycerol synthetase (n-C16_0), EC 2.7.7.41
   H+ + 1,2-dihexadecanoyl-sn-glycerol 3-phosphate + CTP → Diphosphate + CDP-1,2-dihexadecanoylglycerol  (cytosol)

10. Phosphatidylglycerol synthase (n-C16_0), EC 2.7.8.5
   CDP-1,2-dihexadecanoylglycerol + Glycerol 3-phosphate → H+ + CMP + Phosphatidylglycerophosphate (dihexadecanoyl, n-C16_0)  (cytosol)

11. phosphatidylglycerol phosphate phosphatase (n-C16_0), EC 3.1.3.27
   H2O + Phosphatidylglycerophosphate (dihexadecanoyl, n-C16_0) → Phosphate + Phosphatidylglycerol (dihexadecanoyl, n-C16_0)  (cytosol)

12. Phosphatidate phosphatase (n-C16_0), EC 3.1.3.4
   H2O + 1,2-dihexadecanoyl-sn-glycerol 3-phosphate → Phosphate + 1,2-Diacyl-sn-glycerol (dihexadecanoyl, n-C16_0)  (cytosol)

13. glycerol-3-phosphate acyltransferase (C18_1), EC 2.3.1.15
   cis-octadec-11-enoyl-[acyl-carrier protein] (n-C18_1) + Glycerol 3-phosphate → acyl carrier protein + 1-octadec-11-enoyl-sn-glycerol 3-phosphate  (cytosol)

14. 1-octadec-7-enoyl-sn-glycerol 3-phosphate O-acyltransferase (n-C18_1), EC 2.3.1.51
   1-octadec-11-enoyl-sn-glycerol 3-phosphate + cis-octadec-11-enoyl-[acyl-carrier protein] (n-C18_1) → acyl carrier protein + 1,2-dioctadec-11-enoyl-sn-glycerol 3-phosphate  (cytosol)

15. CDP-diacylglycerol synthetase (n-C18_1), EC 2.7.7.41
   H+ + 1,2-dioctadec-11-enoyl-sn-glycerol 3-phosphate + CTP → Diphosphate + CDP-1,2-dioctadec-11-enoylglycerol  (cytosol)

16. Phosphatidylglycerol synthase (n-C18_1), EC 2.7.8.5
   CDP-1,2-dioctadec-11-enoylglycerol + Glycerol 3-phosphate → H+ + CMP + Phosphatidylglycerophosphate (dioctadec-11-enoyl, n-C18_1)  (cytosol)

17. phosphatidylglycerol phosphate phosphatase (n-C18_1), EC 3.1.3.27
   H2O + Phosphatidylglycerophosphate (dioctadec-11-enoyl, n-C18_1) → Phosphate + Phosphatidylglycerol (dioctadec-enoyl, n-C18_1)  (cytosol)

18. Phosphatidate phosphatase (n-C18_1)
   H2O + 1,2-dioctadec-11-enoyl-sn-glycerol 3-phosphate → Phosphate + 1,2-Diacyl-sn-glycerol (dioctadec-11-enoyl, n-C18_1)  (cytosol)

19. glycerol-3-phosphate acyltransferase (C18_0), EC 2.3.1.15
   Octadecanoyl-ACP (n-C18_0ACP) + Glycerol 3-phosphate → acyl carrier protein + 1-octadecanoyl-sn-glycerol 3-phosphate  (cytosol)

20. 1-octadecanoyl-sn-glycerol 3-phosphate O-acyltransferase (n-C18_0), EC 2.3.1.51
   1-octadecanoyl-sn-glycerol 3-phosphate + Octadecanoyl-ACP (n-C18_0ACP) → acyl carrier protein + 1,2-dioctadecanoyl-sn-glycerol 3-phosphate  (cytosol)

21. Phosphatidate phosphatase (n-C18_0)
   H2O + 1,2-dioctadecanoyl-sn-glycerol 3-phosphate → Phosphate + 1,2-Diacyl-sn-glycerol (dioctadecanoyl, n-C18_0)  (cytosol)

22. CDP-diacylglycerol synthetase (n-C18_0), EC 2.7.7.41
   H+ + 1,2-dioctadecanoyl-sn-glycerol 3-phosphate + CTP → Diphosphate + CDP-1,2-dioctadecanoylglycerol  (cytosol)

23. Phosphatidylglycerol synthase (n-C18_0), EC 2.7.8.5
   CDP-1,2-dioctadecanoylglycerol + Glycerol 3-phosphate → H+ + CMP + Phosphatidylglycerophosphate (dioctadecanoyl, n-C18_0)  (cytosol)

24. phosphatidylglycerol phosphate phosphatase (n-C18_0), EC 3.1.3.27
   H2O + Phosphatidylglycerophosphate (dioctadecanoyl, n-C18_0) → Phosphate + Phosphatidylglycerol (dioctadecanoyl, n-C18_0)  (cytosol)

Subsystem: Glycerophospholipid metabolism